One subsystem of outputB (diCenzo-GC/Tn-Core), a genome-scale metabolic model of an organism or community that the file does not name: 30 reactions and 11 genes.
The model file names no subsystems; reactions are grouped by the subsystem or pathway that their identifiers have in BiGG, VMH, KEGG or MetaCyc, so a group may be only a fragment of its pathway.

1. (3R)-3-Hydroxybutanoyl-[acyl-carrier-protein] hydro-lyase, EC 2.3.1.85, 2.3.1.86, 4.2.1.58
   D-3-Hydroxyhexanoyl-[acp] ⇌ H2O + (2E)-Hexenoyl-[acp]  (cytosol)
   Genes: smc02092 or smc00328

2. Hexanoyl-[acyl-carrier protein]:malonyl-CoA, EC 1.3.1.9, 2.3.1.86
   H+ + NADH + (2E)-Hexenoyl-[acp] → NAD + Hexanoyl-ACP  (cytosol)
   Genes: smc00005 or smc00326

3. hexanoyl-[acyl-carrier protein]:malonyl-[acyl-carrier-protein], EC 2.3.1.179, 2.3.1.180, 2.3.1.41
   H+ + Malonyl-acyl-carrierprotein- + Hexanoyl-ACP → CO2 + ACP + 3-oxooctanoyl-acp  (cytosol)
   Genes: (smc01785 and (smc00574 or smc04273 or smc04275)) or smc00327

4. (3R)-3-Hydroxyoctanoyl-[acyl-carrier-protein]:NADP+ oxidoreductase, EC 1.1.1.100, 2.3.1.85, 2.3.1.86
   NADP + (R)-3-Hydroxyoctanoyl-[acyl-carrier protein] ⇌ H+ + NADPH + 3-oxooctanoyl-acp  (cytosol)
   Genes: smc00572

5. dodecanoyl-[acyl-carrier-protein]:malonyl-[acyl-carrier-protein], EC 2.3.1.179, 2.3.1.180, 2.3.1.41
   H+ + Malonyl-acyl-carrierprotein- + Dodecanoyl-ACP ⇌ CO2 + ACP + 3-oxotetradecanoyl-acp  (cytosol)
   Genes: (smc01785 and (smc00574 or smc04273 or smc04275)) or smc00327

6. (3R)-3-Hydroxytetradecanoyl-[acyl-carrier-protein]:NADP+, EC 1.1.1.100, 2.3.1.85, 2.3.1.86
   NADP + HMA ⇌ H+ + NADPH + 3-oxotetradecanoyl-acp  (cytosol)
   Genes: smc00572

7. acetyl-CoA:[acyl-carrier-protein] S-acetyltransferase, EC 2.3.1.179, 2.3.1.180, 2.3.1.38
   Acetyl-CoA + ACP ⇌ CoA + Acetyl-ACP  (cytosol)
   Genes: (smc01785 and (smc00574 or smc04273 or smc04275)) or smc00327

8. Acyl-[acyl-carrier-protein]:malonyl-[acyl-carrier-protein], EC 2.3.1.179, 2.3.1.180, 2.3.1.41
   H+ + Malonyl-acyl-carrierprotein- + Acetyl-ACP ⇌ CO2 + ACP + Acetoacetyl-ACP  (cytosol)
   Genes: (smc01785 and (smc00574 or smc04273 or smc04275)) or smc00327

9. (3R)-3-Hydroxybutanoyl-[acyl-carrier protein]:NADP+ oxidoreductase, EC 1.1.1.100, 2.3.1.85, 2.3.1.86
   NADP + (R)-3-Hydroxybutanoyl-[acyl-carrier protein] ⇌ H+ + NADPH + Acetoacetyl-ACP  (cytosol)
   Genes: smc00572

10. malonyl-ACP:[acyl-carrier-protein] transferase, EC 2.3.1.39, 2.3.1.85, 2.3.1.86
   ACP + Malonyl-CoA ⇌ CoA + Malonyl-acyl-carrierprotein-  (cytosol)
   Genes: smc00571

11. butyryl-[acyl-carrier protein]:malonyl-[acyl-carrier-protein], EC 2.3.1.179, 2.3.1.180, 2.3.1.41
   H+ + Malonyl-acyl-carrierprotein- + Butyryl-ACP → CO2 + ACP + 3-Oxohexanoyl-[acp]  (cytosol)
   Genes: (smc01785 and (smc00574 or smc04273 or smc04275)) or smc00327

12. (3R)-3-Hydroxyhexanoyl-[acyl-carrier-protein]:NADP+ oxidoreductase, EC 1.1.1.100, 2.3.1.85, 2.3.1.86
   NADP + D-3-Hydroxyhexanoyl-[acp] ⇌ H+ + NADPH + 3-Oxohexanoyl-[acp]  (cytosol)
   Genes: smc00572

13. Decanoyl-[acyl-carrier protein]:malonyl-[acyl-carrier-protein], EC 2.3.1.179, 2.3.1.180, 2.3.1.41
   H+ + Malonyl-acyl-carrierprotein- + Decanoyl-ACP → CO2 + ACP + 3-oxododecanoyl-acp  (cytosol)
   Genes: (smc01785 and (smc00574 or smc04273 or smc04275)) or smc00327

14. (3R)-3-Hydroxydodecanoyl-[acyl-carrier-protein]:NADP+ oxidoreductase, EC 1.1.1.100, 2.3.1.85, 2.3.1.86
   NADP + D-3-Hydroxydodecanoyl-[acp] ⇌ H+ + NADPH + 3-oxododecanoyl-acp  (cytosol)
   Genes: smc00572

15. Tetradecanoyl-[acyl-carrier protein]:malonyl-[acyl-carrier-protein], EC 2.3.1.179, 2.3.1.180, 2.3.1.41
   H+ + Malonyl-acyl-carrierprotein- + Myristoyl-ACP → CO2 + ACP + 3-oxohexadecanoyl-acp  (cytosol)
   Genes: (smc01785 and (smc00574 or smc04273 or smc04275)) or smc00327

16. (3R)-3-Hydroxypalmitoyl-[acyl-carrier-protein]:NADP+ oxidoreductase, EC 1.1.1.100, 2.3.1.85, 2.3.1.86
   NADP + R-3-hydroxypalmitoyl-acyl-carrierprotein- ⇌ H+ + NADPH + 3-oxohexadecanoyl-acp  (cytosol)
   Genes: smc00572

17. Octanoyl-[acyl-carrier protein]:malonyl-[acyl-carrier-protein], EC 2.3.1.179, 2.3.1.180, 2.3.1.41
   H+ + Malonyl-acyl-carrierprotein- + Octanoyl-ACP → CO2 + ACP + 3-oxodecanoyl-acp  (cytosol)
   Genes: (smc01785 and (smc00574 or smc04273 or smc04275)) or smc00327

18. (3R)-3-Hydroxydecanoyl-[acyl-carrier-protein]:NADP+ oxidoreductase, EC 1.1.1.100, 2.3.1.85, 2.3.1.86
   NADP + (R)-3-Hydroxydecanoyl-[acyl-carrier protein] ⇌ H+ + NADPH + 3-oxodecanoyl-acp  (cytosol)
   Genes: smc00572

19. (3R)-3-Hydroxypalmitoyl-[acyl-carrier-protein] hydro-lyase, EC 2.3.1.85, 2.3.1.86, 4.2.1.59
   HMA ⇌ H2O + (2E)-Tetradecenoyl-[acp]  (cytosol)
   Genes: smc02092 or smc00328

20. Tetradecanoyl-[acyl-carrier protein]:malonyl-CoA, EC 1.3.1.9, 2.3.1.86
   H+ + NADH + (2E)-Tetradecenoyl-[acp] → NAD + Myristoyl-ACP  (cytosol)
   Genes: smc00005 or smc00326

21. (3R)-3-Hydroxybutanoyl-[acyl-carrier-protein] hydro-lyase, EC 2.3.1.85, 2.3.1.86, 4.2.1.58
   (R)-3-Hydroxyoctanoyl-[acyl-carrier protein] ⇌ H2O + (2E)-Octenoyl-[acp]  (cytosol)
   Genes: smc00328 or smc02092

22. Octanoyl-[acyl-carrier protein]:malonyl-CoA, EC 1.3.1.9, 2.3.1.86
   H+ + NADH + (2E)-Octenoyl-[acp] → NAD + Octanoyl-ACP  (cytosol)
   Genes: smc00005 or smc00326

23. (3R)-3-Hydroxybutanoyl-[acyl-carrier-protein] hydro-lyase, EC 4.2.1.58
   (R)-3-Hydroxybutanoyl-[acyl-carrier protein] ⇌ H2O + But-2-enoyl-[acyl-carrier protein]  (cytosol)
   Genes: smc02092 or smc00328

24. Butyryl-[acyl-carrier protein]:malonyl-CoA, EC 1.3.1.9, 2.3.1.86
   H+ + NADH + But-2-enoyl-[acyl-carrier protein] → NAD + Butyryl-ACP  (cytosol)
   Genes: smc00005 or smc00326

25. (3R)-3-Hydroxybutanoyl-[acyl-carrier-protein] hydro-lyase, EC 2.3.1.85, 2.3.1.86, 4.2.1.58
   (R)-3-Hydroxydecanoyl-[acyl-carrier protein] ⇌ H2O + (2E)-Decenoyl-[acp]  (cytosol)
   Genes: smc00328 or smc02092

26. Decanoyl-[acyl-carrier protein]:malonyl-CoA, EC 1.3.1.9, 2.3.1.86
   H+ + NADH + (2E)-Decenoyl-[acp] → NAD + Decanoyl-ACP  (cytosol)
   Genes: smc00005 or smc00326

27. (3R)-3-Hydroxypalmitoyl-[acyl-carrier-protein] hydro-lyase, EC 2.3.1.85, 2.3.1.86, 4.2.1.61
   R-3-hydroxypalmitoyl-acyl-carrierprotein- ⇌ H2O + (2E)-Hexadecenoyl-[acp]  (cytosol)
   Genes: smc00328 or smc02092

28. Hexadecanoyl-[acyl-carrier protein]:malonyl-CoA, EC 1.3.1.9, 2.3.1.86
   H+ + NADH + (2E)-Hexadecenoyl-[acp] → NAD + hexadecanoyl-acp  (cytosol)
   Genes: smc00005 or smc00326

29. (3R)-3-Hydroxybutanoyl-[acyl-carrier-protein] hydro-lyase, EC 2.3.1.85, 2.3.1.86, 4.2.1.58
   D-3-Hydroxydodecanoyl-[acp] ⇌ H2O + (2E)-Dodecenoyl-[acp]  (cytosol)
   Genes: smc02092 or smc00328

30. Dodecanoyl-[acyl-carrier protein]:malonyl-CoA, EC 1.3.1.9, 2.3.1.86
   H+ + NADH + (2E)-Dodecenoyl-[acp] → NAD + Dodecanoyl-ACP  (cytosol)
   Genes: smc00005 or smc00326

Subsystem: Fatty acid biosynthesis